Serratia_liquefaciens_S45_bc45__testmultiplegenomes_RAST_fbamodel_SEED_model (TheMEMOLab/SalmonMicrobialGenomeAtlas_SMGA): Tryptophan metabolism
Organism: Serratia liquefaciens
8 reactions and 6 genes.
The model file names no subsystems; reactions are grouped by the subsystem or pathway that their identifiers have in BiGG, VMH, KEGG or MetaCyc, so a group may be only a fragment of its pathway.

- CO2 + 5-Hydroxykynurenamine ⇌ H+ + 5-Hydroxykynurenine in the cytosol_0. 5-Hydroxykynurenamine decarboxy-lyase (EC 4.1.1.28), encoded by Serratia_liquefaciens_S45_bc45__testmultiplegenomes.RAST.CDS.3963.
- L-Tryptophan + H+ → CO2 + Tryptamine in the cytosol_0. L-Tryptophan decarboxy-lyase (EC 4.1.1.105, 4.1.1.28), encoded by Serratia_liquefaciens_S45_bc45__testmultiplegenomes.RAST.CDS.3963.
- O2 + 3-Hydroxyanthranilate → H+ + 2-Amino-3-carboxymuconate semialdehyde in the cytosol_0. 3-Hydroxyanthranilate:oxygen 3,4-oxidoreductase (decyclizing) (EC 1.13.11.6), encoded by Serratia_liquefaciens_S45_bc45__testmultiplegenomes.RAST.CDS.685.
- 2-Amino-3-carboxymuconate semialdehyde → H2O + Quinolinate in the cytosol_0. rxn02989, encoded by unknown gene.
- H+ + Indolepyruvate → CO2 + Indoleacetaldehyde in the cytosol_0. 3 indol 3 ylpyruvate carboxy lyase 2 indol 3 ylacetaldehyde forming (EC 4.1.1.43, 4.1.1.74), encoded by Serratia_liquefaciens_S45_bc45__testmultiplegenomes.RAST.CDS.922.
- H+ + 5-Hydroxy-L-tryptophan → CO2 + Serotonin in the cytosol_0. 5-Hydroxy-L-tryptophan decarboxy-lyase (EC 4.1.1.28), encoded by Serratia_liquefaciens_S45_bc45__testmultiplegenomes.RAST.CDS.3963.
- H2O + Indole-3-acetamide → NH3 + Indoleacetate in the cytosol_0. Indole-3-acetamide amidohydrolase (EC 3.5.1.4), encoded by Serratia_liquefaciens_S45_bc45__testmultiplegenomes.RAST.CDS.5141 or Serratia_liquefaciens_S45_bc45__testmultiplegenomes.RAST.CDS.975.
- O2 + L-Tryptophan → N-Formylkynurenine in the cytosol_0. L-tryptophan:oxygen 2,3-oxidoreductase (decyclizing) (EC 1.13.11.11, 1.13.11.52), encoded by Serratia_liquefaciens_S45_bc45__testmultiplegenomes.RAST.CDS.3995.

Genes: Serratia_liquefaciens_S45_bc45__testmultiplegenomes.RAST.CDS.3963, Serratia_liquefaciens_S45_bc45__testmultiplegenomes.RAST.CDS.685, Serratia_liquefaciens_S45_bc45__testmultiplegenomes.RAST.CDS.922, Serratia_liquefaciens_S45_bc45__testmultiplegenomes.RAST.CDS.5141, Serratia_liquefaciens_S45_bc45__testmultiplegenomes.RAST.CDS.975, Serratia_liquefaciens_S45_bc45__testmultiplegenomes.RAST.CDS.3995